# Vitamin B6 metabolism - Bacillus subtilis subsp. subtilis BSP1
KEGG pathway bsl00750
Organism: Bacillus subtilis subsp. subtilis BSP1 (Prokaryotes > Bacteria > Bacilli > Bacillus)
The steps and any description are KEGG's general ones. This genome's genes are matched to them by orthology.
Class: Metabolism > Metabolism of cofactors and vitamins

## Reactions
- 2-Oxo-3-hydroxy-4-phosphobutanoate <=> O-Phospho-4-hydroxy-L-threonine. O-Phospho-4-hydroxy-L-threonine + 2-Oxoglutarate <=> 2-Oxo-3-hydroxy-4-phosphobutanoate + L-Glutamate (R05085, EC 2.6.1.52). Catalysed by phosphoserine aminotransferase: A7A1_3726.
- D-Ribose 5-phosphate + D-Glyceraldehyde 3-phosphate + L-Glutamine => Pyridoxal phosphate. D-Ribose 5-phosphate + D-Glyceraldehyde 3-phosphate + L-Glutamine <=> Pyridoxal phosphate + L-Glutamate + 3 H2O + Orthophosphate (R10089, EC 4.3.3.6). Catalysed by pyridoxal 5'-phosphate synthase pdxS subunit: A7A1_1226; pyridoxal 5'-phosphate synthase pdxT subunit: A7A1_1227.
- O-Phospho-4-hydroxy-L-threonine => 4-Hydroxy-L-threonine. O-Phospho-4-hydroxy-L-threonine + H2O <=> 4-Hydroxy-L-threonine + Orthophosphate (R05086, EC 4.2.3.1). Catalysed by threonine synthase: A7A1_2331.
- Pyridoxal => Pyridoxal phosphate. ATP + Pyridoxal <=> ADP + Pyridoxal phosphate (R00174, EC 2.7.1.35). Catalysed by pyridoxine kinase: A7A1_0221.
- Pyridoxine => Pyridoxine phosphate. ATP + Pyridoxine <=> ADP + Pyridoxine phosphate (R01909, EC 2.7.1.35). Catalysed by pyridoxine kinase: A7A1_0221.
- Pyridoxamine => Pyridoxamine phosphate. ATP + Pyridoxamine <=> ADP + Pyridoxamine phosphate (R02493, EC 2.7.1.35). Catalysed by pyridoxine kinase: A7A1_0221.

## Compounds on the reference map, across all species
Pyridoxal phosphate; L-Glutamine; D-Ribose 5-phosphate; D-Glyceraldehyde 3-phosphate; Succinate semialdehyde; Pyridoxal; Glycolaldehyde; D-Erythrose 4-phosphate; Pyridoxine; Pyridoxamine; Pyridoxine phosphate; Pyridoxamine phosphate; 4-Pyridoxate; 4-Pyridoxolactone; 2-(Acetamidomethylene)succinate; 3-Hydroxy-2-methylpyridine-5-carboxylate; 4-Phospho-D-erythronate; 2-(Hydroxymethyl)-4-oxobutanoate; 3-Hydroxy-2-methylpyridine-4,5-dicarboxylate; 2-(Hydroxymethyl)-3-(acetamidomethylene)succinate; 3-Hydroxy-4-hydroxymethyl-2-methylpyridine-5-carboxylate; 2-Methyl-3-hydroxy-5-formylpyridine-4-carboxylate; Isopyridoxal; 5-Pyridoxolactone; 2-Oxo-3-hydroxy-4-phosphobutanoate; O-Phospho-4-hydroxy-L-threonine; 4-Hydroxy-L-threonine; 2-Amino-3-oxo-4-phosphonooxybutyrate; 3-Amino-2-oxopropyl phosphate

## Modules complete in this genome
- Pyridoxal phosphate biosynthesis, R5P + glyceraldehyde-3P + glutamine => pyridoxal-P (M00916)

## Related pathways
- Glycolysis / Gluconeogenesis; Pentose phosphate pathway; Glyoxylate and dicarboxylate metabolism; Butanoate metabolism; Thiamine metabolism
